EMBL GEMs Calothrix sp PCC 6303: Cysteine Metabolism
Organism: Calothrix sp PCC 6303
10 reactions and 16 genes.
The model file names no subsystems; reactions are grouped by the subsystem or pathway that their identifiers have in BiGG, VMH, KEGG or MetaCyc, so a group may be only a fragment of its pathway.

1. Alanyl aminopeptidase (cys-gly) (AMPTASECG), EC 3.4.13.18
   Cys-Gly + H2O -> L-Cysteine + Glycine  (cytosol)
   Genes: WP_015196359.1 or WP_015198995.1 or WP_015199025.1

2. Cysteine desulfurase (CYSDSF)
   L-Cysteine -> L-Alanine + Sulfur  (cytosol)
   Genes: WP_015196359.1

3. Cysteine transaminase (CYSTA), EC 2.6.1.3
   2-Oxoglutarate + L-Cysteine <-> L-Glutamate + Mercaptopyruvate  (cytosol)
   Genes: WP_015198489.1

4. Sulfate adenyltransferase (SADT2), EC 2.7.7.4
   ATP + GTP + H2O + Sulfate -> Adenosine 5'-phosphosulfate + GDP + Phosphate + Diphosphate  (cytosol)
   Genes: WP_015197207.1

5. Adenylyl-sulfate kinase (ADSK), EC 2.7.1.25
   Adenosine 5'-phosphosulfate + ATP -> ADP + H+ + 3'-Phosphoadenylyl sulfate  (cytosol)
   Genes: WP_015196823.1

6. Phosphoadenylyl-sulfate reductase (thioredoxin) (PAPSR), EC 1.8.4.8
   3'-Phosphoadenylyl sulfate + Reduced thioredoxin -> 2 H+ + Adenosine 3',5'-bisphosphate + Sulfite + Oxidized thioredoxin  (cytosol)
   Genes: WP_015197793.1 or WP_015200484.1

7. 3',5'-bisphosphate nucleotidase (BPNT), EC 3.1.3.7
   H2O + Adenosine 3',5'-bisphosphate -> AMP + Phosphate  (cytosol)
   Genes: WP_015198783.1

8. Phosphoadenylyl-sulfate reductase (glutaredoxin) (PAPSR2), EC 1.8.4.8
   Glutaredoxin (reduced) + 3'-Phosphoadenylyl sulfate -> Glutaredoxin (oxidized) + 2 H+ + Adenosine 3',5'-bisphosphate + Sulfite  (cytosol)
   Genes: WP_015196538.1 or WP_015199159.1

9. Serine O-acetyltransferase (SERAT), EC 2.3.1.30
   Acetyl-CoA + L-Serine <-> O-Acetyl-L-serine + CoA  (cytosol)
   Genes: WP_015196818.1 or WP_015199199.1 or WP_041740226.1

10. Cysteine synthase (CYSS), EC 2.5.1.65
   O-Acetyl-L-serine + Hydrogen sulfide -> Acetate + L-Cysteine + H+  (cytosol)
   Genes: WP_015195873.1 or WP_015200396.1

Genes: WP_015196823.1, WP_015196359.1, WP_015198995.1, WP_015199025.1, WP_015198783.1, WP_015195873.1, WP_015200396.1, WP_015198489.1, WP_015197793.1, WP_015200484.1, WP_015196538.1, WP_015199159.1, WP_015197207.1, WP_015196818.1, WP_015199199.1, WP_041740226.1